# Ubiquinone and other terpenoid-quinone biosynthesis - Lacticaseibacillus paracasei subsp. paracasei
KEGG pathway lpap00130
Organism: Lacticaseibacillus paracasei subsp. paracasei (Prokaryotes > Bacteria > Bacilli > Lacticaseibacillus)
Derived from the reference map by orthology, which does not show that the pathway is active here.
Class: Metabolism > Metabolism of cofactors and vitamins

Ubiquinone (UQ), also called coenzyme Q, and plastoquinone (PQ) are electron carriers in oxidative phosphorylation and photosynthesis, respectively. The quinoid nucleus of ubiquinone is derived from the shikimate pathway; 4-hydroxybenzoate is directly formed from chorismate in bacteria, while it can be formed from either chorismate or tyrosine in yeast. The following biosynthesis of terpenoid moiety involves reactions of prenylation, decarboxylation, and three hydroxylations alternating with three methylations. The order of these reactions are somewhat different between bacteria and yeast. Phylloquinone (vitamin K1), menaquinone (vitamin K2), and tocopherol (vitamin E) are fat-soluble vitamins. Phylloquinone is a compound present in all photosynthetic plants serving as a cofactor for photosystem I-mediated electron transport. Menaquinone is an obligatory component of the electron-transfer pathway in bacteria.

## Reactions
Isochorismate => 2-Succinyl-5-enolpyruvyl-6-hydroxy-3-cyclohexene-1-carboxylate. Isochorismate + 2-Oxoglutarate <=> 2-Succinyl-5-enolpyruvyl-6-hydroxy-3-cyclohexene-1-carboxylate + CO2 (R08165, EC 2.2.1.9). Catalysed by 2-succinyl-5-enolpyruvyl-6-hydroxy-3-cyclohexene-1-carboxylate synthase: LBPC_2383.
1,4-Dihydroxy-2-naphthoate + all-trans-Polyprenyl diphosphate => Demethylmenaquinol. all-trans-Polyprenyl diphosphate + 1,4-Dihydroxy-2-naphthoate <=> Demethylmenaquinol + Diphosphate + CO2 (R10757, EC 2.5.1.74). Catalysed by 1,4-dihydroxy-2-naphthoate polyprenyltransferase: LBPC_2103, LBPC_2225.
Phylloquinone => Phylloquinol. Phylloquinone + NADH + H+ <=> Phylloquinol + NAD+ (R03816, EC 1.6.5.2). Catalysed by NAD(P)H dehydrogenase (quinone): LBPC_1475.
Menaquinone => Menaquinol. Menaquinone + H+ + NADH <=> Menaquinol + NAD+ (R02964, EC 1.6.5.2). Catalysed by NAD(P)H dehydrogenase (quinone): LBPC_1475.
